One subsystem of AGORA2 Acinetobacter baumannii AB210, a genome-scale metabolic model of Acinetobacter baumannii AB210, version 2.01: 10 reactions and 18 genes.

1. 4-hydroxy-tetrahydrodipicolinate synthase
   L-Aspartate 4-semialdehyde + Pyruvate <=> 4-hydroxy-tetrahydrodipicolinate + H2O + H+  (cytosol)
   Genes: 886886.3.3100.peg or 886886.3.3417.peg or 886886.3.941.peg

2. 4-hydroxy-tetrahydrodipicolinate reductase
   4-hydroxy-tetrahydrodipicolinate + H+ + NADH <=> H2O + NAD+ + 2,3,4,5-Tetrahydrodipicolinate  (cytosol)
   Genes: 886886.3.3077.peg

3. tetrahydrodipicolinate succinylase, EC 2.3.1.117
   H2O + Succinyl-CoA + 2,3,4,5-Tetrahydrodipicolinate => CoA + N-Succinyl-2-L-amino-6-oxoheptanedioate  (cytosol)
   Genes: 886886.3.176.peg

4. succinyldiaminopimelate transaminase, EC 2.6.1.17
   2-Oxoglutarate + N-Succinyl-LL-2,6-diaminoheptanedioate <=> L-glutamate + N-Succinyl-2-L-amino-6-oxoheptanedioate  (cytosol)
   Genes: 886886.3.811_10.peg

5. Acetyl-L,L-diaminopimelate aminotransferase, EC 2.6.1.-
   2-Oxoglutarate + N6-Acetyl-LL-2,6-diaminoheptanedioate <=> N Acetyl L 2 amino 6 oxopimelate + L-glutamate  (cytosol)
   Genes: 886886.3.193.peg or 886886.3.2943.peg or 886886.3.348.peg

6. N-acetyl-L,L-diaminopimelate deacetylase, EC 3.5.1.47
   H2O + N6-Acetyl-LL-2,6-diaminoheptanedioate <=> LL-2,6-Diaminoheptanedioate + Acetate  (cytosol)
   Genes: 886886.3.237_17.peg

7. diaminopimelate epimerase, EC 5.1.1.7
   LL-2,6-Diaminoheptanedioate <=> meso-2,6-Diaminoheptanedioate  (cytosol)
   Genes: AB210_RS06810

8. diaminopimelate decarboxylase, EC 4.1.1.20
   meso-2,6-Diaminoheptanedioate + H+ => CO2 + L-lysine  (cytosol)
   Genes: 886886.3.3367_21.peg or 886886.3.3706_22.peg or 886886.3.410_22.peg or 886886.3.812_22.peg or 886886.3.879_22.peg

9. Lysine 2,3-aminomutase (EC 5.4.3.2)
   L-lysine <=> (3S)-3,6-Diaminohexanoate  (cytosol)
   Genes: AB210_RS05970

10. succinyl-diaminopimelate desuccinylase, EC 3.5.1.18
   H2O + N-Succinyl-LL-2,6-diaminoheptanedioate => LL-2,6-Diaminoheptanedioate + Succinate  (cytosol)
   Genes: 886886.3.2528.peg

Subsystem: Lysine metabolism